Nucleotide salvage pathway in Escherichia coli PA8
Subsystem of AGORA2 Escherichia coli PA8, a genome-scale metabolic model of Escherichia coli PA8, version 2.01. It holds 4 reactions and 4 genes.

1. Adenine Phosphoribosyltransferase, EC 2.4.2.7, 2.4.2.8
   Adenine + 5-Phospho-alpha-D-ribose 1-diphosphate → AMP + Diphosphate  (cytosol)
   Genes: ECPA8_RS19805

2. Guanine Phosphoribosyltransferase, EC 2.4.2.22, 2.4.2.7, 2.4.2.8
   Guanine + 5-Phospho-alpha-D-ribose 1-diphosphate → GMP + Diphosphate  (cytosol)
   Genes: ECPA8_RS21715 or ECPA8_RS21040

3. Hypoxanthine Phosphoribosyltransferase (Hypoxanthine), EC 2.4.2.8
   Hypoxanthine + 5-Phospho-alpha-D-ribose 1-diphosphate → IMP + Diphosphate  (cytosol)
   Genes: ECPA8_RS21715

4. uracil phosphoribosyltransferase, EC 2.4.2.9
   5-Phospho-alpha-D-ribose 1-diphosphate + uracil → Diphosphate + UMP  (cytosol)
   Genes: ECPA8_RS08330 and unknown gene

Genes: ECPA8_RS19805, ECPA8_RS21715, ECPA8_RS21040, ECPA8_RS08330